One subsystem of cochliobolus_maize_leaf_community (niazchebuet/mazie_CH), a genome-scale metabolic model of an organism or community that the file does not name: 71 reactions and 32 genes.
The model file names no subsystems; reactions are grouped by the subsystem or pathway that their identifiers have in BiGG, VMH, KEGG or MetaCyc, so a group may be only a fragment of its pathway.

- Butanoyl-CoA + Acetyl-CoA <-> 3-Oxohexanoyl-CoA + CoA in the cytosol. butanoyl-CoA acetyl-CoA C-butanoyltransferase, encoded by GRMZM2G062029 or GRMZM2G085474.
- Acetyl-CoA + Butanoyl-CoA <-> 3-Oxohexanoyl-CoA + CoA in the compartment x. butanoyl-CoA acetyl-CoA C-butanoyltransferase, encoded by GRMZM2G062029 or GRMZM2G085474.
- (S)-Hydroxyhexanoyl-CoA + NAD <-> H+ + NADH + 3-Oxohexanoyl-CoA in the compartment x. (S)-hydroxyhexanoyl-CoA NAD+ oxidoreductase, encoded by GRMZM2G132903.
- Butanoyl-CoA + Acetyl-CoA <-> 3-Oxohexanoyl-CoA + CoA in the d. butanoyl-CoA acetyl-CoA C-butanoyltransferase, encoded by GRMZM2G062029 or GRMZM2G085474.
- C16:0-Fa_CoA + H2O <-> C16:0-Ffa + CoA in the compartment p. Palmitoyl-CoA hydrolase, encoded by GRMZM2G109062 or GRMZM2G109142 or GRMZM2G109062 or GRMZM2G009888 or GRMZM2G109062 or GRMZM2G344476 or GRMZM2G109062 or GRMZM2G069295 or GRMZM2G109062 or GRMZM2G049565 or GRMZM2G109062 or GRMZM5G861357 or GRMZM2G109062 or GRMZM2G004752 or GRMZM2G109062 or GRMZM2G306566 or GRMZM2G109062 or GRMZM2G077811 or GRMZM2G109062 or GRMZM2G170509 or GRMZM2G109062 or GRMZM2G003720 or GRMZM2G109062 or GRMZM5G860226 or GRMZM2G109062 or GRMZM5G808017 or GRMZM2G109062 or GRMZM5G805030 or GRMZM2G109062 or GRMZM2G157824 or GRMZM2G109062 or GRMZM2G108135 or GRMZM2G109142 or GRMZM2G009888 or GRMZM2G109142 or GRMZM2G344476 or GRMZM2G109142 or GRMZM2G069295 or GRMZM2G109142 or GRMZM2G049565 or GRMZM2G109142 or GRMZM5G861357 or GRMZM2G109142 or GRMZM2G004752 or GRMZM2G109142 or GRMZM2G306566 or GRMZM2G109142 or GRMZM2G077811 or GRMZM2G109142 or GRMZM2G170509 or GRMZM2G109142 or GRMZM2G003720 or GRMZM2G109142 or GRMZM5G860226 or GRMZM2G109142 or GRMZM5G808017 or GRMZM2G109142 or GRMZM5G805030 or GRMZM2G109142 or GRMZM2G157824 or GRMZM2G109142 or GRMZM2G108135 or GRMZM2G009888 or GRMZM2G344476 or GRMZM2G009888 or GRMZM2G069295 or GRMZM2G009888 or GRMZM2G049565 or GRMZM2G009888 or GRMZM5G861357 or GRMZM2G009888 or GRMZM2G004752 or GRMZM2G009888 or GRMZM2G306566 or GRMZM2G009888 or GRMZM2G077811 or GRMZM2G009888 or GRMZM2G170509 or GRMZM2G009888 or GRMZM2G003720 or GRMZM2G009888 or GRMZM5G860226 or GRMZM2G009888 or GRMZM5G808017 or GRMZM2G009888 or GRMZM5G805030 or GRMZM2G009888 or GRMZM2G157824 or GRMZM2G009888 or GRMZM2G108135 or GRMZM2G344476 or GRMZM2G069295 or GRMZM2G344476 or GRMZM2G049565 or GRMZM2G344476 or GRMZM5G861357 or GRMZM2G344476 or GRMZM2G004752 or GRMZM2G344476 or GRMZM2G306566 or GRMZM2G344476 or GRMZM2G077811 or GRMZM2G344476 or GRMZM2G170509 or GRMZM2G344476 or GRMZM2G003720 or GRMZM2G344476 or GRMZM5G860226 or GRMZM2G344476 or GRMZM5G808017 or GRMZM2G344476 or GRMZM5G805030 or GRMZM2G344476 or GRMZM2G157824 or GRMZM2G344476 or GRMZM2G108135 or GRMZM2G069295 or GRMZM2G049565 or GRMZM2G069295 or GRMZM5G861357 or GRMZM2G069295 or GRMZM2G004752 or GRMZM2G069295 or GRMZM2G306566 or GRMZM2G069295 or GRMZM2G077811 or GRMZM2G069295 or GRMZM2G170509 or GRMZM2G069295 or GRMZM2G003720 or GRMZM2G069295 or GRMZM5G860226 or GRMZM2G069295 or GRMZM5G808017 or GRMZM2G069295 or GRMZM5G805030 or GRMZM2G069295 or GRMZM2G157824 or GRMZM2G069295 or GRMZM2G108135 or GRMZM2G049565 or GRMZM5G861357 or GRMZM2G049565 or GRMZM2G004752 or GRMZM2G049565 or GRMZM2G306566 or GRMZM2G049565 or GRMZM2G077811 or GRMZM2G049565 or GRMZM2G170509 or GRMZM2G049565 or GRMZM2G003720 or GRMZM2G049565 or GRMZM5G860226 or GRMZM2G049565 or GRMZM5G808017 or GRMZM2G049565 or GRMZM5G805030 or GRMZM2G049565 or GRMZM2G157824 or GRMZM2G049565 or GRMZM2G108135 or GRMZM5G861357 or GRMZM2G004752 or GRMZM5G861357 or GRMZM2G306566 or GRMZM5G861357 or GRMZM2G077811 or GRMZM5G861357 or GRMZM2G170509 or GRMZM5G861357 or GRMZM2G003720 or GRMZM5G861357 or GRMZM5G860226 or GRMZM5G861357 or GRMZM5G808017 or GRMZM5G861357 or GRMZM5G805030 or GRMZM5G861357 or GRMZM2G157824 or GRMZM5G861357 or GRMZM2G108135 or GRMZM2G004752 or GRMZM2G306566 or GRMZM2G004752 or GRMZM2G077811 or GRMZM2G004752 or GRMZM2G170509 or GRMZM2G004752 or GRMZM2G003720 or GRMZM2G004752 or GRMZM5G860226 or GRMZM2G004752 or GRMZM5G808017 or GRMZM2G004752 or GRMZM5G805030 or GRMZM2G004752 or GRMZM2G157824 or GRMZM2G004752 or GRMZM2G108135 or GRMZM2G306566 or GRMZM2G077811 or GRMZM2G306566 or GRMZM2G170509 or GRMZM2G306566 or GRMZM2G003720 or GRMZM2G306566 or GRMZM5G860226 or GRMZM2G306566 or GRMZM5G808017 or GRMZM2G306566 or GRMZM5G805030 or GRMZM2G306566 or GRMZM2G157824 or GRMZM2G306566 or GRMZM2G108135 or GRMZM2G077811 or GRMZM2G170509 or GRMZM2G077811 or GRMZM2G003720 or GRMZM2G077811 or GRMZM5G860226 or GRMZM2G077811 or GRMZM5G808017 or GRMZM2G077811 or GRMZM5G805030 or GRMZM2G077811 or GRMZM2G157824 or GRMZM2G077811 or GRMZM2G108135 or GRMZM2G170509 or GRMZM2G003720 or GRMZM2G170509 or GRMZM5G860226 or GRMZM2G170509 or GRMZM5G808017 or GRMZM2G170509 or GRMZM5G805030 or GRMZM2G170509 or GRMZM2G157824 or GRMZM2G170509 or GRMZM2G108135 or GRMZM2G003720 or GRMZM5G860226 or GRMZM2G003720 or GRMZM5G808017 or GRMZM2G003720 or GRMZM5G805030 or GRMZM2G003720 or GRMZM2G157824 or GRMZM2G003720 or GRMZM2G108135 or GRMZM5G860226 or GRMZM5G808017 or GRMZM5G860226 or GRMZM5G805030 or GRMZM5G860226 or GRMZM2G157824 or GRMZM5G860226 or GRMZM2G108135 or GRMZM5G808017 or GRMZM5G805030 or GRMZM5G808017 or GRMZM2G157824 or GRMZM5G808017 or GRMZM2G108135 or GRMZM5G805030 or GRMZM2G157824 or GRMZM5G805030 or GRMZM2G108135 or GRMZM2G157824 or GRMZM2G108135.
- H2O + C16:0-Fa_CoA <-> CoA + C16:0-Ffa in the q. Palmitoyl-CoA hydrolase, encoded by GRMZM2G109062 or GRMZM2G109142 or GRMZM2G109062 or GRMZM2G009888 or GRMZM2G109062 or GRMZM2G344476 or GRMZM2G109062 or GRMZM2G069295 or GRMZM2G109062 or GRMZM2G049565 or GRMZM2G109062 or GRMZM5G861357 or GRMZM2G109062 or GRMZM2G004752 or GRMZM2G109062 or GRMZM2G306566 or GRMZM2G109062 or GRMZM2G077811 or GRMZM2G109062 or GRMZM2G170509 or GRMZM2G109062 or GRMZM2G003720 or GRMZM2G109062 or GRMZM5G860226 or GRMZM2G109062 or GRMZM5G808017 or GRMZM2G109062 or GRMZM5G805030 or GRMZM2G109062 or GRMZM2G157824 or GRMZM2G109062 or GRMZM2G108135 or GRMZM2G109142 or GRMZM2G009888 or GRMZM2G109142 or GRMZM2G344476 or GRMZM2G109142 or GRMZM2G069295 or GRMZM2G109142 or GRMZM2G049565 or GRMZM2G109142 or GRMZM5G861357 or GRMZM2G109142 or GRMZM2G004752 or GRMZM2G109142 or GRMZM2G306566 or GRMZM2G109142 or GRMZM2G077811 or GRMZM2G109142 or GRMZM2G170509 or GRMZM2G109142 or GRMZM2G003720 or GRMZM2G109142 or GRMZM5G860226 or GRMZM2G109142 or GRMZM5G808017 or GRMZM2G109142 or GRMZM5G805030 or GRMZM2G109142 or GRMZM2G157824 or GRMZM2G109142 or GRMZM2G108135 or GRMZM2G009888 or GRMZM2G344476 or GRMZM2G009888 or GRMZM2G069295 or GRMZM2G009888 or GRMZM2G049565 or GRMZM2G009888 or GRMZM5G861357 or GRMZM2G009888 or GRMZM2G004752 or GRMZM2G009888 or GRMZM2G306566 or GRMZM2G009888 or GRMZM2G077811 or GRMZM2G009888 or GRMZM2G170509 or GRMZM2G009888 or GRMZM2G003720 or GRMZM2G009888 or GRMZM5G860226 or GRMZM2G009888 or GRMZM5G808017 or GRMZM2G009888 or GRMZM5G805030 or GRMZM2G009888 or GRMZM2G157824 or GRMZM2G009888 or GRMZM2G108135 or GRMZM2G344476 or GRMZM2G069295 or GRMZM2G344476 or GRMZM2G049565 or GRMZM2G344476 or GRMZM5G861357 or GRMZM2G344476 or GRMZM2G004752 or GRMZM2G344476 or GRMZM2G306566 or GRMZM2G344476 or GRMZM2G077811 or GRMZM2G344476 or GRMZM2G170509 or GRMZM2G344476 or GRMZM2G003720 or GRMZM2G344476 or GRMZM5G860226 or GRMZM2G344476 or GRMZM5G808017 or GRMZM2G344476 or GRMZM5G805030 or GRMZM2G344476 or GRMZM2G157824 or GRMZM2G344476 or GRMZM2G108135 or GRMZM2G069295 or GRMZM2G049565 or GRMZM2G069295 or GRMZM5G861357 or GRMZM2G069295 or GRMZM2G004752 or GRMZM2G069295 or GRMZM2G306566 or GRMZM2G069295 or GRMZM2G077811 or GRMZM2G069295 or GRMZM2G170509 or GRMZM2G069295 or GRMZM2G003720 or GRMZM2G069295 or GRMZM5G860226 or GRMZM2G069295 or GRMZM5G808017 or GRMZM2G069295 or GRMZM5G805030 or GRMZM2G069295 or GRMZM2G157824 or GRMZM2G069295 or GRMZM2G108135 or GRMZM2G049565 or GRMZM5G861357 or GRMZM2G049565 or GRMZM2G004752 or GRMZM2G049565 or GRMZM2G306566 or GRMZM2G049565 or GRMZM2G077811 or GRMZM2G049565 or GRMZM2G170509 or GRMZM2G049565 or GRMZM2G003720 or GRMZM2G049565 or GRMZM5G860226 or GRMZM2G049565 or GRMZM5G808017 or GRMZM2G049565 or GRMZM5G805030 or GRMZM2G049565 or GRMZM2G157824 or GRMZM2G049565 or GRMZM2G108135 or GRMZM5G861357 or GRMZM2G004752 or GRMZM5G861357 or GRMZM2G306566 or GRMZM5G861357 or GRMZM2G077811 or GRMZM5G861357 or GRMZM2G170509 or GRMZM5G861357 or GRMZM2G003720 or GRMZM5G861357 or GRMZM5G860226 or GRMZM5G861357 or GRMZM5G808017 or GRMZM5G861357 or GRMZM5G805030 or GRMZM5G861357 or GRMZM2G157824 or GRMZM5G861357 or GRMZM2G108135 or GRMZM2G004752 or GRMZM2G306566 or GRMZM2G004752 or GRMZM2G077811 or GRMZM2G004752 or GRMZM2G170509 or GRMZM2G004752 or GRMZM2G003720 or GRMZM2G004752 or GRMZM5G860226 or GRMZM2G004752 or GRMZM5G808017 or GRMZM2G004752 or GRMZM5G805030 or GRMZM2G004752 or GRMZM2G157824 or GRMZM2G004752 or GRMZM2G108135 or GRMZM2G306566 or GRMZM2G077811 or GRMZM2G306566 or GRMZM2G170509 or GRMZM2G306566 or GRMZM2G003720 or GRMZM2G306566 or GRMZM5G860226 or GRMZM2G306566 or GRMZM5G808017 or GRMZM2G306566 or GRMZM5G805030 or GRMZM2G306566 or GRMZM2G157824 or GRMZM2G306566 or GRMZM2G108135 or GRMZM2G077811 or GRMZM2G170509 or GRMZM2G077811 or GRMZM2G003720 or GRMZM2G077811 or GRMZM5G860226 or GRMZM2G077811 or GRMZM5G808017 or GRMZM2G077811 or GRMZM5G805030 or GRMZM2G077811 or GRMZM2G157824 or GRMZM2G077811 or GRMZM2G108135 or GRMZM2G170509 or GRMZM2G003720 or GRMZM2G170509 or GRMZM5G860226 or GRMZM2G170509 or GRMZM5G808017 or GRMZM2G170509 or GRMZM5G805030 or GRMZM2G170509 or GRMZM2G157824 or GRMZM2G170509 or GRMZM2G108135 or GRMZM2G003720 or GRMZM5G860226 or GRMZM2G003720 or GRMZM5G808017 or GRMZM2G003720 or GRMZM5G805030 or GRMZM2G003720 or GRMZM2G157824 or GRMZM2G003720 or GRMZM2G108135 or GRMZM5G860226 or GRMZM5G808017 or GRMZM5G860226 or GRMZM5G805030 or GRMZM5G860226 or GRMZM2G157824 or GRMZM5G860226 or GRMZM2G108135 or GRMZM5G808017 or GRMZM5G805030 or GRMZM5G808017 or GRMZM2G157824 or GRMZM5G808017 or GRMZM2G108135 or GRMZM5G805030 or GRMZM2G157824 or GRMZM5G805030 or GRMZM2G108135 or GRMZM2G157824 or GRMZM2G108135.
- C16:0-Fa_CoA + NADP -> Trans-Hexadec-2-Enoyl-CoA + H+ + NADPH in the mitochondrion. hexadecanoyl-CoA NADP+ trans-2-oxidoreductase|trans-Hexadec-2-enoyl-CoA reductase, encoded by ACR36399.
- NADP + C16:0-Fa_CoA -> Trans-Hexadec-2-Enoyl-CoA + H+ + NADPH in the compartment p. hexadecanoyl-CoA NADP+ trans-2-oxidoreductase|trans-Hexadec-2-enoyl-CoA reductase, encoded by ACR36399.
- C16:0-Fa_CoA + NADP -> Trans-Hexadec-2-Enoyl-CoA + H+ + NADPH in the compartment x. hexadecanoyl-CoA NADP+ trans-2-oxidoreductase|trans-Hexadec-2-enoyl-CoA reductase, encoded by ACR36399.
- C16:0-Fa_CoA + NADP -> Trans-Hexadec-2-Enoyl-CoA + H+ + NADPH in the nucleus. hexadecanoyl-CoA NADP+ trans-2-oxidoreductase|trans-Hexadec-2-enoyl-CoA reductase, encoded by ACR36399.
- NADP + C16:0-Fa_CoA -> Trans-Hexadec-2-Enoyl-CoA + H+ + NADPH in the q. hexadecanoyl-CoA NADP+ trans-2-oxidoreductase|trans-Hexadec-2-enoyl-CoA reductase, encoded by ACR36399.
- H+ + NADH + 3-Ketoacyl-CoA -> NAD + (3S)-3-Hydroxyacyl-CoA in the compartment x. (3S)-3-hydroxyacyl-CoA NAD+ oxidoreductase, encoded by GRMZM2G132903 or GRMZM2G106250 or GRMZM2G132903 or GRMZM2G177404 or GRMZM2G132903 or GRMZM2G459755 or GRMZM2G132903 or GRMZM5G854613 or GRMZM2G106250 or GRMZM2G177404 or GRMZM2G106250 or GRMZM2G459755 or GRMZM2G106250 or GRMZM5G854613 or GRMZM2G177404 or GRMZM2G459755 or GRMZM2G177404 or GRMZM5G854613 or GRMZM2G459755 or GRMZM5G854613.
- Trans-2,3-Dehydroacyl-CoA + H2O -> (3S)-3-Hydroxyacyl-CoA in the compartment x. (3S)-3-Hydroxyacyl-CoA hydro-lyase, encoded by GRMZM2G181266 or GRMZM2G132903 or GRMZM2G181266 or GRMZM2G146885 or GRMZM2G181266 or GRMZM2G117357 or GRMZM2G181266 or GRMZM2G177404 or GRMZM2G181266 or GRMZM2G459755 or GRMZM2G181266 or GRMZM2G398500 or GRMZM2G181266 or GRMZM2G094655 or GRMZM2G181266 or GRMZM5G854613 or GRMZM2G181266 or GRMZM2G151087 or GRMZM2G181266 or GRMZM2G033491 or GRMZM2G132903 or GRMZM2G146885 or GRMZM2G132903 or GRMZM2G117357 or GRMZM2G132903 or GRMZM2G177404 or GRMZM2G132903 or GRMZM2G459755 or GRMZM2G132903 or GRMZM2G398500 or GRMZM2G132903 or GRMZM2G094655 or GRMZM2G132903 or GRMZM5G854613 or GRMZM2G132903 or GRMZM2G151087 or GRMZM2G132903 or GRMZM2G033491 or GRMZM2G146885 or GRMZM2G117357 or GRMZM2G146885 or GRMZM2G177404 or GRMZM2G146885 or GRMZM2G459755 or GRMZM2G146885 or GRMZM2G398500 or GRMZM2G146885 or GRMZM2G094655 or GRMZM2G146885 or GRMZM5G854613 or GRMZM2G146885 or GRMZM2G151087 or GRMZM2G146885 or GRMZM2G033491 or GRMZM2G117357 or GRMZM2G177404 or GRMZM2G117357 or GRMZM2G459755 or GRMZM2G117357 or GRMZM2G398500 or GRMZM2G117357 or GRMZM2G094655 or GRMZM2G117357 or GRMZM5G854613 or GRMZM2G117357 or GRMZM2G151087 or GRMZM2G117357 or GRMZM2G033491 or GRMZM2G177404 or GRMZM2G459755 or GRMZM2G177404 or GRMZM2G398500 or GRMZM2G177404 or GRMZM2G094655 or GRMZM2G177404 or GRMZM5G854613 or GRMZM2G177404 or GRMZM2G151087 or GRMZM2G177404 or GRMZM2G033491 or GRMZM2G459755 or GRMZM2G398500 or GRMZM2G459755 or GRMZM2G094655 or GRMZM2G459755 or GRMZM5G854613 or GRMZM2G459755 or GRMZM2G151087 or GRMZM2G459755 or GRMZM2G033491 or GRMZM2G398500 or GRMZM2G094655 or GRMZM2G398500 or GRMZM5G854613 or GRMZM2G398500 or GRMZM2G151087 or GRMZM2G398500 or GRMZM2G033491 or GRMZM2G094655 or GRMZM5G854613 or GRMZM2G094655 or GRMZM2G151087 or GRMZM2G094655 or GRMZM2G033491 or GRMZM5G854613 or GRMZM2G151087 or GRMZM5G854613 or GRMZM2G033491 or GRMZM2G151087 or GRMZM2G033491.
- Acetyl-CoA + Octanoyl-CoA <-> 3-Oxodecanoyl-CoA + CoA in the compartment x. Octanoyl-CoA acetyl-CoA C-acyltransferase, encoded by GRMZM2G062029.
- (S)-Hydroxydecanoyl-CoA + NAD <-> H+ + NADH + 3-Oxodecanoyl-CoA in the compartment x. (S)-hydroxydecanoyl-CoA NAD+ oxidoreductase, encoded by GRMZM2G132903.
- Acetyl-CoA + Lauroyl-CoA <-> 3-Oxotetradecanoyl-CoA + CoA in the compartment x. Lauroyl-CoA acetyl-CoA C-acyltransferase, encoded by GRMZM2G062029.
- (S)-3-Hydroxytetradecanoyl-CoA + NAD <-> NADH + 3-Oxotetradecanoyl-CoA in the compartment x. (S)-3-Hydroxytetradecanoyl-CoA NAD+ oxidoreductase, encoded by GRMZM2G132903.
- Acetyl-CoA + Tetradecanoyl-CoA -> 3-Oxopalmitoyl-CoA + CoA in the cytosol. myristoyl-CoA acetylCoA C-myristoyltransferase, no gene assigned.
- Tetradecanoyl-CoA + Acetyl-CoA -> 3-Oxopalmitoyl-CoA + CoA in the mitochondrion. myristoyl-CoA acetylCoA C-myristoyltransferase, no gene assigned.
- Tetradecanoyl-CoA + Acetyl-CoA -> 3-Oxopalmitoyl-CoA + CoA in the compartment p. myristoyl-CoA acetylCoA C-myristoyltransferase, no gene assigned.
- Acetyl-CoA + Tetradecanoyl-CoA -> 3-Oxopalmitoyl-CoA + CoA in the compartment x. myristoyl-CoA acetylCoA C-myristoyltransferase, no gene assigned.
- (S)-3-Hydroxyhexadecanoyl-CoA + NAD <-> H+ + NADH + 3-Oxopalmitoyl-CoA in the compartment x. (S)-3-Hydroxyhexadecanoyl-CoA NAD+ oxidoreductase, encoded by GRMZM2G132903.
- Acetyl-CoA + Tetradecanoyl-CoA -> 3-Oxopalmitoyl-CoA + CoA in the d. myristoyl-CoA acetylCoA C-myristoyltransferase, no gene assigned.
- Tetradecanoyl-CoA + Acetyl-CoA -> 3-Oxopalmitoyl-CoA + CoA in the nucleus. myristoyl-CoA acetylCoA C-myristoyltransferase, no gene assigned.
- Tetradecanoyl-CoA + Acetyl-CoA -> 3-Oxopalmitoyl-CoA + CoA in the q. myristoyl-CoA acetylCoA C-myristoyltransferase, no gene assigned.
- (S)-3-Hydroxydodecanoyl-CoA -> H2O + 2-Trans-Dodecenoyl-CoA in the cytosol. (S)-3-Hydroxydodecanoyl-CoA hydro-lyase, no gene assigned.
- (S)-3-Hydroxydodecanoyl-CoA -> 2-Trans-Dodecenoyl-CoA + H2O in the mitochondrion. (S)-3-Hydroxydodecanoyl-CoA hydro-lyase, no gene assigned.
- (S)-3-Hydroxydodecanoyl-CoA -> 2-Trans-Dodecenoyl-CoA + H2O in the compartment p. (S)-3-Hydroxydodecanoyl-CoA hydro-lyase, no gene assigned.
- (S)-3-Hydroxydodecanoyl-CoA -> H2O + 2-Trans-Dodecenoyl-CoA in the compartment x. (S)-3-Hydroxydodecanoyl-CoA hydro-lyase, no gene assigned.
- (S)-3-Hydroxydodecanoyl-CoA -> H2O + 2-Trans-Dodecenoyl-CoA in the d. (S)-3-Hydroxydodecanoyl-CoA hydro-lyase, no gene assigned.
- (S)-3-Hydroxydodecanoyl-CoA -> 2-Trans-Dodecenoyl-CoA + H2O in the nucleus. (S)-3-Hydroxydodecanoyl-CoA hydro-lyase, no gene assigned.
- (S)-3-Hydroxydodecanoyl-CoA -> 2-Trans-Dodecenoyl-CoA + H2O in the q. (S)-3-Hydroxydodecanoyl-CoA hydro-lyase, no gene assigned.
- (S)-3-Hydroxyhexadecanoyl-CoA -> H2O + Trans-Hexadec-2-Enoyl-CoA in the cytosol. (S)-3-Hydroxyhexadecanoyl-CoA hydro-lyase, no gene assigned.
- (S)-3-Hydroxyhexadecanoyl-CoA -> H2O + Trans-Hexadec-2-Enoyl-CoA in the mitochondrion. (S)-3-Hydroxyhexadecanoyl-CoA hydro-lyase, no gene assigned.
- (S)-3-Hydroxyhexadecanoyl-CoA -> H2O + Trans-Hexadec-2-Enoyl-CoA in the compartment p. (S)-3-Hydroxyhexadecanoyl-CoA hydro-lyase, no gene assigned.
- (S)-3-Hydroxyhexadecanoyl-CoA -> H2O + Trans-Hexadec-2-Enoyl-CoA in the compartment x. (S)-3-Hydroxyhexadecanoyl-CoA hydro-lyase, no gene assigned.
- (S)-3-Hydroxyhexadecanoyl-CoA -> H2O + Trans-Hexadec-2-Enoyl-CoA in the d. (S)-3-Hydroxyhexadecanoyl-CoA hydro-lyase, no gene assigned.
- (S)-3-Hydroxyhexadecanoyl-CoA -> H2O + Trans-Hexadec-2-Enoyl-CoA in the nucleus. (S)-3-Hydroxyhexadecanoyl-CoA hydro-lyase, no gene assigned.
- (S)-3-Hydroxyhexadecanoyl-CoA -> H2O + Trans-Hexadec-2-Enoyl-CoA in the q. (S)-3-Hydroxyhexadecanoyl-CoA hydro-lyase, no gene assigned.
- (S)-3-Hydroxytetradecanoyl-CoA -> Trans-Tetradec-2-Enoyl-CoA + H2O in the cytosol. (S)-3-Hydroxytetradecanoyl-CoA hydro-lyase, no gene assigned.
- (S)-3-Hydroxytetradecanoyl-CoA -> Trans-Tetradec-2-Enoyl-CoA + H2O in the mitochondrion. (S)-3-Hydroxytetradecanoyl-CoA hydro-lyase, no gene assigned.
- (S)-3-Hydroxytetradecanoyl-CoA -> Trans-Tetradec-2-Enoyl-CoA + H2O in the compartment p. (S)-3-Hydroxytetradecanoyl-CoA hydro-lyase, no gene assigned.
- (S)-3-Hydroxytetradecanoyl-CoA -> H2O + Trans-Tetradec-2-Enoyl-CoA in the compartment x. (S)-3-Hydroxytetradecanoyl-CoA hydro-lyase, no gene assigned.
- (S)-3-Hydroxytetradecanoyl-CoA -> Trans-Tetradec-2-Enoyl-CoA + H2O in the d. (S)-3-Hydroxytetradecanoyl-CoA hydro-lyase, no gene assigned.
- (S)-3-Hydroxytetradecanoyl-CoA -> Trans-Tetradec-2-Enoyl-CoA + H2O in the nucleus. (S)-3-Hydroxytetradecanoyl-CoA hydro-lyase, no gene assigned.
- (S)-3-Hydroxytetradecanoyl-CoA -> Trans-Tetradec-2-Enoyl-CoA + H2O in the q. (S)-3-Hydroxytetradecanoyl-CoA hydro-lyase, no gene assigned.
- NAD + (S)-3-Hydroxydodecanoyl-CoA <-> 3-Oxododecanoyl-CoA + H+ + NADH in the compartment x. (S)-3-hydroxydodecanoyl-CoA NAD+ oxidoreductase, encoded by GRMZM2G132903.
- Acetyl-CoA + Decanoyl-CoA <-> CoA + 3-Oxododecanoyl-CoA in the compartment x. Decanoyl-CoA acetyl-CoA C-acyltransferase, encoded by GRMZM2G062029.
- (S)-Hydroxydecanoyl-CoA -> Trans-Dec-2-Enoyl-CoA + H2O in the cytosol. (S)-Hydroxydecanoyl-CoA hydro-lyase, no gene assigned.
- (S)-Hydroxydecanoyl-CoA -> Trans-Dec-2-Enoyl-CoA + H2O in the mitochondrion. (S)-Hydroxydecanoyl-CoA hydro-lyase, no gene assigned.
- (S)-Hydroxydecanoyl-CoA -> Trans-Dec-2-Enoyl-CoA + H2O in the compartment p. (S)-Hydroxydecanoyl-CoA hydro-lyase, no gene assigned.
- (S)-Hydroxydecanoyl-CoA -> Trans-Dec-2-Enoyl-CoA + H2O in the compartment x. (S)-Hydroxydecanoyl-CoA hydro-lyase, no gene assigned.
- (S)-Hydroxydecanoyl-CoA -> Trans-Dec-2-Enoyl-CoA + H2O in the d. (S)-Hydroxydecanoyl-CoA hydro-lyase, no gene assigned.
- (S)-Hydroxydecanoyl-CoA -> Trans-Dec-2-Enoyl-CoA + H2O in the nucleus. (S)-Hydroxydecanoyl-CoA hydro-lyase, no gene assigned.
- (S)-Hydroxydecanoyl-CoA -> Trans-Dec-2-Enoyl-CoA + H2O in the q. (S)-Hydroxydecanoyl-CoA hydro-lyase, no gene assigned.
- (S)-3-Hydroxyoctanoyl-CoA + NAD <-> 3-Oxooctanoyl-CoA + H+ + NADH in the compartment x. (S)-hydroxyoctanoyl-CoA NAD+ oxidoreductase, encoded by GRMZM2G132903.
- Hexanoyl-CoA + Acetyl-CoA <-> CoA + 3-Oxooctanoyl-CoA in the compartment x. Hexanoyl-CoA acetyl-CoA C-acyltransferase, encoded by GRMZM2G062029.
- (S)-3-Hydroxyoctanoyl-CoA -> Trans-Oct-2-Enoyl-CoA + H2O in the cytosol. (S)-Hydroxyoctanoyl-CoA hydro-lyase, no gene assigned.
- (S)-3-Hydroxyoctanoyl-CoA -> Trans-Oct-2-Enoyl-CoA + H2O in the mitochondrion. (S)-Hydroxyoctanoyl-CoA hydro-lyase, no gene assigned.
- (S)-3-Hydroxyoctanoyl-CoA -> Trans-Oct-2-Enoyl-CoA + H2O in the compartment p. (S)-Hydroxyoctanoyl-CoA hydro-lyase, no gene assigned.
- (S)-3-Hydroxyoctanoyl-CoA -> H2O + Trans-Oct-2-Enoyl-CoA in the compartment x. (S)-Hydroxyoctanoyl-CoA hydro-lyase, no gene assigned.
- (S)-3-Hydroxyoctanoyl-CoA -> Trans-Oct-2-Enoyl-CoA + H2O in the d. (S)-Hydroxyoctanoyl-CoA hydro-lyase, no gene assigned.
- (S)-3-Hydroxyoctanoyl-CoA -> Trans-Oct-2-Enoyl-CoA + H2O in the nucleus. (S)-Hydroxyoctanoyl-CoA hydro-lyase, no gene assigned.
- (S)-3-Hydroxyoctanoyl-CoA -> Trans-Oct-2-Enoyl-CoA + H2O in the q. (S)-Hydroxyoctanoyl-CoA hydro-lyase, no gene assigned.
- (S)-Hydroxyhexanoyl-CoA -> Trans-Hex-2-Enoyl-CoA + H2O in the cytosol. (S)-Hydroxyhexanoyl-CoA hydro-lyase, no gene assigned.
- (S)-Hydroxyhexanoyl-CoA -> Trans-Hex-2-Enoyl-CoA + H2O in the mitochondrion. (S)-Hydroxyhexanoyl-CoA hydro-lyase, no gene assigned.
- (S)-Hydroxyhexanoyl-CoA -> Trans-Hex-2-Enoyl-CoA + H2O in the compartment p. (S)-Hydroxyhexanoyl-CoA hydro-lyase, no gene assigned.
- (S)-Hydroxyhexanoyl-CoA -> Trans-Hex-2-Enoyl-CoA + H2O in the compartment x. (S)-Hydroxyhexanoyl-CoA hydro-lyase, no gene assigned.
- (S)-Hydroxyhexanoyl-CoA -> Trans-Hex-2-Enoyl-CoA + H2O in the d. (S)-Hydroxyhexanoyl-CoA hydro-lyase, no gene assigned.
- (S)-Hydroxyhexanoyl-CoA -> Trans-Hex-2-Enoyl-CoA + H2O in the nucleus. (S)-Hydroxyhexanoyl-CoA hydro-lyase, no gene assigned.
- (S)-Hydroxyhexanoyl-CoA -> Trans-Hex-2-Enoyl-CoA + H2O in the q. (S)-Hydroxyhexanoyl-CoA hydro-lyase, no gene assigned.

Genes: GRMZM2G062029, GRMZM2G085474, GRMZM2G109062, GRMZM2G109142, GRMZM2G009888, GRMZM2G344476, GRMZM2G069295, GRMZM2G049565, GRMZM5G861357, GRMZM2G004752, GRMZM2G306566, GRMZM2G077811, GRMZM2G170509, GRMZM2G003720, GRMZM5G860226, GRMZM5G808017, GRMZM5G805030, GRMZM2G157824, GRMZM2G108135, ACR36399, GRMZM2G132903, GRMZM2G106250, GRMZM2G177404, GRMZM2G459755, GRMZM5G854613, GRMZM2G181266, GRMZM2G146885, GRMZM2G117357, GRMZM2G398500, GRMZM2G094655, GRMZM2G151087, GRMZM2G033491

Subsystem: Fatty acid elongation